Organism: Saccharomyces cerevisiae S288C
Source: YMDB

Proteins
Probable 1-acyl-sn-glycerol-3-phosphate acyltransferase (SLC1, YDL052C, P33333); Glycerol-3-phosphate O-acyltransferase 1 (GPT1, YBL011W, P32784); Glycerol-3-phosphate O-acyltransferase 2 (GPT2, YKR067W, P36148); Lysophospholipid acyltransferase (ALE1, YOR175C, Q08548); CDP-diacylglycerol--glycerol-3-phosphate 3-phosphatidyltransferase (PGS1, YCL004W, P25578); Phosphatidate cytidylyltransferase (CDS1, YBR029C, P38221); Cardiolipin synthase (CRD1, YDL142C, Q07560); Lipase 5 (TGL5, YOR081C, Q12043); Lipase 4 (TGL4, YKR089C, P36165); Phosphatidylglycerophosphatase GEP4, mitochondrial (GEP4, YHR100C, P38812); Taz1p (N1NWI7); Cld1p (N1P9W4); Mitochondrial distribution and morphology protein 35 (MDM35, YKL053C-A, O60200); Mitochondrial distribution and morphology protein 10 (MDM10, YAL010C, P18409); Maintenance of mitochondrial morphology protein 1 (MMM1, YLL006W, P41800); Mitochondrial distribution and morphology protein 34 (MDM34, YGL219C, P53083); Phosphatidate cytidylyltransferase, mitochondrial (TAM41, YGR046W, P53230); Protein UPS1, mitochondrial (UPS1, YLR193C, Q05776); Lysophosphatidic acid:oleoyl-CoA acyltransferase 1 (LOA1, YPR139C, Q06508); Mitochondrial distribution and morphology protein 12 (MDM12, YOL009C, Q92328)

Metabolites
Coenzyme A; Glycerol 3-phosphate; Pyrophosphate; LPA(16:0/0:0); Cytidine triphosphate; Palmityl-CoA; Dihydroxyacetone phosphate; Cytidine monophosphate; NADPH; NADP; hexadec-2-enoyl-CoA; palmitoyl-CoA; hydron; water; phosphate; PA(16:0/16:1(9Z)); CL(10:0/20:0/20:1(13Z)/22:0); 1-MLCL(0:0/16:0/16:0/16:0); 2-MLCL(16:0/16:0/16:0/0:0); CDP-DG(10:0/20:0); CDP-DG(20:1(13Z)/22:0); PA(10:0/20:0); PGP(10:0/20:0); PG(10:0/20:0); Glycerone phosphate

Reactions of these enzymes among the pathway's metabolites
1. PA(10:0/20:0) + Hydrogen Ion + Cytidine triphosphate => Pyrophosphate + CDP-DG(10:0/20:0); enzyme: Phosphatidate cytidylyltransferase (CDS1), Phosphatidate cytidylyltransferase, mitochondrial (TAM41)
2. CDP-DG(10:0/20:0) + Glycerol 3-phosphate => PGP(10:0/20:0) + Hydrogen Ion + Cytidine monophosphate; enzyme: CDP-diacylglycerol--glycerol-3-phosphate 3-phosphatidyltransferase (PGS1)
3. PGP(10:0/20:0) + Water => Phosphate + PG(10:0/20:0); enzyme: Phosphatidylglycerophosphatase GEP4, mitochondrial (GEP4)
4. PG(10:0/20:0) + CDP-DG(20:1(13Z)/22:0) => Cytidine monophosphate + Hydrogen Ion + CL(10:0/20:0/20:1(13Z)/22:0); enzyme: Cardiolipin synthase (CRD1)
5. CL(10:0/20:0/20:1(13Z)/22:0) => 1-MLCL(0:0/16:0/16:0/16:0); enzyme: Cld1p (N1P9W4)
6. 2-MLCL(16:0/16:0/16:0/0:0) => CL(10:0/20:0/20:1(13Z)/22:0); enzyme: Taz1p (N1NWI7)

Pathway: Cardiolipin Biosynthesis CL(10:0/20:0/20:1(13Z)/22:0) (PW005824)